Pathway: Terpenoid backbone biosynthesis - Lysobacter sp. CW239
KEGG pathway lyw00900
Organism: Lysobacter sp. CW239 (Prokaryotes > Bacteria > other Gammaproteobacteria > Lysobacter)
Projected from a reference pathway through KEGG orthologs, so not all of it need apply to this organism.
Only part of this genome's gene assignments is listed here.
Class: Metabolism > Metabolism of terpenoids and polyketides

## C5 isoprenoid biosynthesis, non-mevalonate pathway (module M00096, partly present)
(1) D-Glyceraldehyde 3-phosphate + Pyruvate <=> 1-Deoxy-D-xylulose 5-phosphate. Pyruvate + D-Glyceraldehyde 3-phosphate <=> 1-Deoxy-D-xylulose 5-phosphate + CO2 (R05636, EC 2.2.1.7). Catalysed by 1-deoxy-D-xylulose-5-phosphate synthase: dxs (H2514_09210).
(2) 1-Deoxy-D-xylulose 5-phosphate => 2-C-Methyl-D-erythritol 4-phosphate. Reaction R05688.
(3) 2-C-Methyl-D-erythritol 4-phosphate => 4-(Cytidine 5'-diphospho)-2-C-methyl-D-erythritol. 2-C-Methyl-D-erythritol 4-phosphate + CTP <=> 4-(Cytidine 5'-diphospho)-2-C-methyl-D-erythritol + Diphosphate (R05633, EC 2.7.7.60). Catalysed by 2-C-methyl-D-erythritol 4-phosphate cytidylyltransferase: H2514_03420.
(4) 4-(Cytidine 5'-diphospho)-2-C-methyl-D-erythritol => 2-Phospho-4-(cytidine 5'-diphospho)-2-C-methyl-D-erythritol. 4-(Cytidine 5'-diphospho)-2-C-methyl-D-erythritol + ATP <=> 2-Phospho-4-(cytidine 5'-diphospho)-2-C-methyl-D-erythritol + ADP (R05634, EC 2.7.1.148). Catalysed by 4-diphosphocytidyl-2-C-methyl-D-erythritol kinase: ispE (H2514_02670).
(5) 2-Phospho-4-(cytidine 5'-diphospho)-2-C-methyl-D-erythritol => 2-C-Methyl-D-erythritol 2,4-cyclodiphosphate. 2-Phospho-4-(cytidine 5'-diphospho)-2-C-methyl-D-erythritol <=> 2-C-Methyl-D-erythritol 2,4-cyclodiphosphate + CMP (R05637, EC 4.6.1.12). Catalysed by 2-C-methyl-D-erythritol 2,4-cyclodiphosphate synthase: ispF (H2514_03425).
(6) 2-C-Methyl-D-erythritol 2,4-cyclodiphosphate => 1-Hydroxy-2-methyl-2-butenyl 4-diphosphate. 2-C-Methyl-D-erythritol 2,4-cyclodiphosphate + 2 Reduced ferredoxin <=> 1-Hydroxy-2-methyl-2-butenyl 4-diphosphate + H2O + 2 Oxidized ferredoxin (R08689, EC 1.17.7.1). Catalysed by (E)-4-hydroxy-3-methylbut-2-enyl-diphosphate synthase: ispG (H2514_08930). Alternatively: 1-Hydroxy-2-methyl-2-butenyl 4-diphosphate + H2O + Oxidized flavodoxin <=> 2-C-Methyl-D-erythritol 2,4-cyclodiphosphate + Reduced flavodoxin (R10859, EC 1.17.7.3). Catalysed by (E)-4-hydroxy-3-methylbut-2-enyl-diphosphate synthase: ispG.
(7) 1-Hydroxy-2-methyl-2-butenyl 4-diphosphate => Isopentenyl diphosphate. 1-Hydroxy-2-methyl-2-butenyl 4-diphosphate + 2 Reduced ferredoxin + 2 H+ <=> Isopentenyl diphosphate + 2 Oxidized ferredoxin + H2O (R05884, EC 1.17.7.4). Catalysed by 4-hydroxy-3-methylbut-2-en-1-yl diphosphate reductase: ispH (H2514_04840).
(8) Isopentenyl diphosphate <=> Dimethylallyl diphosphate. Reaction R01123.

## Further reactions
  1-Hydroxy-2-methyl-2-butenyl 4-diphosphate => Dimethylallyl diphosphate. Dimethylallyl diphosphate + 2 Oxidized ferredoxin + H2O <=> 1-Hydroxy-2-methyl-2-butenyl 4-diphosphate + 2 Reduced ferredoxin + 2 H+ (R08210, EC 1.17.7.4). Catalysed by 4-hydroxy-3-methylbut-2-en-1-yl diphosphate reductase: ispH.
  trans,trans-Farnesyl diphosphate => di-trans,poly-cis-Undecaprenyl diphosphate. trans,trans-Farnesyl diphosphate + 8 Isopentenyl diphosphate <=> di-trans,poly-cis-Undecaprenyl diphosphate + 8 Diphosphate (R06447, EC 2.5.1.31). Catalysed by undecaprenyl diphosphate synthase: uppS (H2514_04470).
